One subsystem of 226185.9 (emmamglass/PATHGENN), a genome-scale metabolic model of Enterococcus faecalis V583: 3 reactions and 2 genes.
The model file names no subsystems; reactions are grouped by the subsystem or pathway that their identifiers have in BiGG, VMH, KEGG or MetaCyc, so a group may be only a fragment of its pathway.
The model names genes by KEGG entries, such as orm:HTY61_16485. These are probably homologs, not this organism's own genes.

- Trinitrotoluene + 2 NADPH + 2 H+ <=> 4-Hydroxylamino-2,6-dinitrotoluene + H2O + 2 NADP in the cytosol. rxn07804 (EC 1.-.-.-), encoded by orm:HTY61_16485 or psec:CCOS191_2117.
- 2 NADH + 2 H+ + Trinitrotoluene <=> H2O + 2 NAD + 4-Hydroxylamino-2,6-dinitrotoluene in the cytosol. rxn07807 (EC 1.-.-.-), encoded by orm:HTY61_16485 or psec:CCOS191_2117.
- 2 NADH + 2 H+ + Trinitrotoluene <=> 2-Hydroxylamino-4,6-dinitrotoluene + H2O + 2 NAD in the cytosol. rxn07832 (EC 1.-.-.-), encoded by orm:HTY61_16485 or psec:CCOS191_2117.

Genes: orm:HTY61_16485, psec:CCOS191_2117

Subsystem: Nitrotoluene degradation